One subsystem of Model Exported from COBRA Toolbox (emilpaulitz/PCM), a genome-scale metabolic model of an organism or community that the file does not name: 3 reactions and 11 genes.

reaction | equation | compartment | EC | gene rule | PMID
RuBisCO | O2, oxygen + Ribulose 1,5-bisphosphate + 3 rubisco carboxylation/oxygenation constraint → 2 H+, proton + 3-Phosphoglycerate + 2-Phosphoglycolate | chloroplast | 4.1.1.39 | ((lcl_NC_003119.8_prot_YP_001381744.1_74 or lcl_NC_053044.1_prot_XP_039687831.1_1129 or lcl_NC_053045.1_prot_XP_039688976.1_1296 or lcl_NC_053047.1_prot_XP_039691188.1_1729 or lcl_NC_053048.1_prot_XP_039683191.1_5159) and At1g67090) or ((lcl_NC_003119.8_prot_YP_001381744.1_74 or lcl_NC_053044.1_prot_XP_039687831.1_1129 or lcl_NC_053045.1_prot_XP_039688976.1_1296 or lcl_NC_053047.1_prot_XP_039691188.1_1729 or lcl_NC_053048.1_prot_XP_039683191.1_5159) and At5g38410) or ((lcl_NC_003119.8_prot_YP_001381744.1_74 or lcl_NC_053044.1_prot_XP_039687831.1_1129 or lcl_NC_053045.1_prot_XP_039688976.1_1296 or lcl_NC_053047.1_prot_XP_039691188.1_1729 or lcl_NC_053048.1_prot_XP_039683191.1_5159) and At5g38420) or ((lcl_NC_003119.8_prot_YP_001381744.1_74 or lcl_NC_053044.1_prot_XP_039687831.1_1129 or lcl_NC_053045.1_prot_XP_039688976.1_1296 or lcl_NC_053047.1_prot_XP_039691188.1_1729 or lcl_NC_053048.1_prot_XP_039683191.1_5159) and At5g38430) | -
2-phosphoglycolate phosphohydrolase | H2O, water + 2-Phosphoglycolate → Orthophosphate + Glycolate | chloroplast | 3.1.3.18 | LOC11436721 or lcl_NC_053048.1_prot_XP_003624218.1_2729 | -
D-glycerate:NAD+ 2-oxidoreductase | NAD+ + Glycerate ⇌ NADH + Hydroxypyruvate | chloroplast | 1.1.1.26, 1.1.1.29, 1.1.1.81 | - | -

Genes: LOC11436721, lcl_NC_053048.1_prot_XP_003624218.1_2729, lcl_NC_003119.8_prot_YP_001381744.1_74, lcl_NC_053044.1_prot_XP_039687831.1_1129, lcl_NC_053045.1_prot_XP_039688976.1_1296, lcl_NC_053047.1_prot_XP_039691188.1_1729, lcl_NC_053048.1_prot_XP_039683191.1_5159, At1g67090, At5g38410, At5g38420, At5g38430

Subsystem: MetaCyc:photorespiration III